One subsystem of Gut microbiome atlas model msp_0469c, a genome-scale metabolic model of Bifidobacterium scardovii (metagenomic species pangenome msp_0469c): 14 reactions.
The model file names no subsystems; reactions are grouped by the subsystem or pathway that their identifiers have in BiGG, VMH, KEGG or MetaCyc, so a group may be only a fragment of its pathway.

1. (R)-Mevalonate:NAD+ oxidoreductase (CoA-acetylating), EC 1.1.1.88
   2 NAD + CoA + Mevalonic acid ⇌ 2 NADH + 2 H+ + HMG-CoA  (cytosol)

2. ATP:(R)-5-phosphomevalonate phosphotransferase, EC 2.7.4.2
   ATP + 5-phosphomevalonate ⇌ ADP + 5-diphosphomevalonate  (cytosol)

3. ATP:(R)-5-diphosphomevalonate carboxy-lyase (dehydrating), EC 4.1.1.33
   ATP + 5-diphosphomevalonate → ADP + Phosphate + CO2 + Isopentenyldiphosphate  (cytosol)

4. Isopentenyl-diphosphate delta3-delta2-isomerase, EC 5.3.3.2
   Isopentenyldiphosphate ⇌ DMAPP  (cytosol)

5. Dimethylallyl-diphosphate:isopentenyl-diphosphate, EC 2.5.1.1, 2.5.1.10, 2.5.1.29
   Isopentenyldiphosphate + DMAPP → PPi + Geranyldiphosphate  (cytosol)

6. Geranyl-diphosphate:isopentenyl-diphosphate geranyltrans-transferase, EC 2.5.1.1, 2.5.1.10, 2.5.1.29
   Isopentenyldiphosphate + Geranyldiphosphate → PPi + Farnesyldiphosphate  (cytosol)

7. decaprenyl synthase, EC 2.5.1.91
   7 Isopentenyldiphosphate + Farnesyldiphosphate → 7 PPi + all trans Decaprenyl diphosphate  (cytosol)

8. di-trans,poly-cis-Decaprenyl-diphosphate:isopentenyl-diphosphate, EC 2.5.1.31
   7 Isopentenyldiphosphate + trans,trans,cis-Geranylgeranyl diphosphate → 7 PPi + Bactoprenyl diphosphate  (cytosol)

9. CTP: 2-C-Methyl-D-erythritol 4-phosphate cytidylyltransferase, EC 2.7.7.60
   CTP + 2-C-methyl-D-erythritol4-phosphate ⇌ PPi + 4--cytidine5-diphospho-2-C-methyl-D-erythritol  (cytosol)

10. ATP: 4-(Cytidine 5'-diphospho)-2-C-methyl-D-erythritol, EC 2.7.1.148
   ATP + 4--cytidine5-diphospho-2-C-methyl-D-erythritol ⇌ ADP + 2-phospho-4--cytidine5-diphospho-2-C-methyl-D-erythritol  (cytosol)

11. 2-Phospho-4-(cytidine 5'-diphospho)-2-C-methyl-D-erythritol, EC 4.6.1.12
   CMP + 2-C-methyl-D-erythritol2-4-cyclodiphosphate → 2-phospho-4--cytidine5-diphospho-2-C-methyl-D-erythritol  (cytosol)

12. (E)-4-hydroxy-3-methylbut-2-en-1-yl-diphosphate:oxidized ferredoxinoxidoreductase (hydrating), EC 1.17.7.1
   2-C-methyl-D-erythritol2-4-cyclodiphosphate + 2 Reducedferredoxin ⇌ H2O + 1-Hydroxy-2-methyl-2-butenyl 4-diphosphate + 2 Oxidizedferredoxin  (cytosol)

13. isopentenyl-diphosphate:NAD(P)+ oxidoreductase, EC 1.17.1.2
   NADPH + H+ + 1-Hydroxy-2-methyl-2-butenyl 4-diphosphate → H2O + NADP + Isopentenyldiphosphate  (cytosol)

14. 1-hydroxy-2-methyl-2-(E)-butenyl 4-diphosphate reductase (dmpp), EC 1.17.1.2
   NADH + H+ + 1-Hydroxy-2-methyl-2-butenyl 4-diphosphate → H2O + NAD + DMAPP  (cytosol)

Subsystem: Terpenoid backbone biosynthesis